Branched-Chain Amino Acid Biosynthesis in Pseudomonas aeruginosa PAO1
Subsystem of Pseudomonas_aeruginosa_PAO1_SEED_model (yw595/SEED), a genome-scale metabolic model of Pseudomonas aeruginosa PAO1. It holds 16 reactions and 12 genes.

1. L-Isoleucine:NAD+ oxidoreductase(deaminating) (rxn01573), EC 1.4.1.9
   H2O + NAD + L-Isoleucine ⇌ NADH + NH3 + H+ + 3MOP  (cytosol)
   Genes: peg.3418

2. L-threonine ammonia-lyase (rxn00737), EC 4.3.1.19
   L-Threonine → NH3 + 2-Oxobutyrate  (cytosol)
   Genes: (peg.1327) or (peg.332)

3. (S)-2-Aceto-2-hydroxybutanoate pyruvate-lyase (carboxylating) (rxn03194), EC 2.2.1.6
   2-Oxobutyrate + 2-Hydroxyethyl-ThPP ⇌ TPP + 2-Aceto-2-hydroxybutanoate  (cytosol)
   Genes: peg.4693 and peg.4694

4. pyruvate:thiamin diphosphate acetaldehydetransferase (rxn00011), EC 1.2.4.1
   Pyruvate + TPP + H+ → CO2 + 2-Hydroxyethyl-ThPP  (cytosol)
   Genes: (peg.4693 and peg.4694) or (peg.5012)

5. 2-Acetolactate pyruvate-lyase (carboxylating) (rxn02185), EC 2.2.1.6
   TPP + ALCTT ⇌ Pyruvate + 2-Hydroxyethyl-ThPP  (cytosol)
   Genes: peg.4693 and peg.4694

6. (S)-2-Aceto-2-hydroxybutanoate:NADP+ oxidoreductase (isomerizing) (rxn03436), EC 1.1.1.86
   2-Aceto-2-hydroxybutanoate ⇌ (R)-3-Hydroxy-3-methyl-2-oxopentanoate  (cytosol)
   Genes: peg.4692

7. (R)-2,3-Dihydroxy-3-methylpentanoate:NADP+ oxidoreductase (rxn03435), EC 1.1.1.86
   NADP + 2,3-Dihydroxy-3-methylvalerate ⇌ NADPH + H+ + (R)-3-Hydroxy-3-methyl-2-oxopentanoate  (cytosol)
   Genes: peg.4692

8. (R)-2,3-Dihydroxy-3-methylbutanoate:NADP+ oxidoreductase (rxn03068), EC 1.1.1.86
   NADP + 2,3-Dihydroxy-isovalerate ⇌ NADPH + H+ + 2-Oxo-3-hydroxyisovalerate  (cytosol)
   Genes: peg.4692

9. 2-Acetolactate methylmutase (rxn02187), EC 5.4.99.3
   ALCTT ⇌ 2-Oxo-3-hydroxyisovalerate  (cytosol)
   Genes: peg.4692

10. 2,3-Dihydroxy-3-methylbutanoate hydro-lyase (rxn00898), EC 4.2.1.9
   2,3-Dihydroxy-isovalerate → H2O + 3-Methyl-2-oxobutanoate  (cytosol)
   Genes: peg.354

11. 3-Carboxy-3-hydroxy-4-methylpentanoate 3-methyl-2-oxobutanoate-lyase (rxn00902), EC 4.1.3.12
   H2O + Acetyl-CoA + 3-Methyl-2-oxobutanoate → CoA + H+ + 2-Isopropylmalate  (cytosol)
   Genes: peg.3791

12. 2-Isopropylmalate hydro-lyase (rxn02789), EC 4.2.1.33
   2-Isopropylmalate ⇌ H2O + 2-Isopropylmaleate  (cytosol)
   Genes: peg.3120 and peg.3121

13. 3-Isopropylmalate hydro-lyase (rxn02811), EC 4.2.1.33
   3-Isopropylmalate ⇌ H2O + 2-Isopropylmaleate  (cytosol)
   Genes: peg.3120 and peg.3121

14. L-Valine:NAD+ oxidoreductase(deaminating) (rxn01045), EC 1.4.1.9
   H2O + NAD + L-Valine ⇌ NADH + NH3 + H+ + 3-Methyl-2-oxobutanoate  (cytosol)
   Genes: peg.3418

15. (R)-2,3-Dihydroxy-3-methylpentanoate hydro-lyase (rxn03437), EC 4.2.1.9
   2,3-Dihydroxy-3-methylvalerate → H2O + 3MOP  (cytosol)
   Genes: peg.354

16. 3-Isopropylmalate:NAD+ oxidoreductase (rxn03062), EC 1.1.1.85
   NAD + 3-Isopropylmalate ⇌ NADH + H+ + 2-isopropyl-3-oxosuccinate  (cytosol)
   Genes: peg.3118